Pseudomonas_aeruginosa_SPT18_SEED_model (liaochen1988/Source_code_for_Pseudomonas_Metabolomics_Paper): Ascorbate and aldarate metabolism
Organism: Pseudomonas aeruginosa
3 reactions and 4 genes.
The model file names no subsystems; reactions are grouped by the subsystem or pathway that their identifiers have in BiGG, VMH, KEGG or MetaCyc, so a group may be only a fragment of its pathway.

1. galactarate hydro lyase 5 dehydro 4 deoxy D glucarate forming, EC 4.2.1.42
   D-Mucic acid => H2O + 5-Dehydro-4-deoxy-D-glucarate  (cytosol_0)
   Genes: fig|287.6646.peg.6158

2. rxn07493, EC 2.7.7.-, 2.7.7.69
   Phosphate + H+ + GDP-L-galactose <=> GDP + L-Galactose 1-phosphate  (cytosol_0)
   Genes: fig|287.6646.peg.657

3. 2-Dehydro-3-deoxy-L-arabinonate hydro-lyase, EC 4.2.1.141, 4.2.1.43
   2-Dehydro-3-deoxy-L-pentonate => H2O + 2,5-Dioxopentanoate  (cytosol_0)
   Genes: fig|287.6646.peg.6496 or fig|287.6646.peg.6495

Genes: fig|287.6646.peg.6158, fig|287.6646.peg.657, fig|287.6646.peg.6496, fig|287.6646.peg.6495